One subsystem of Lactobacillus reuteri strain KLR3005 (Tjmoutinho/Lactobacillus), a genome-scale metabolic model of Limosilactobacillus reuteri: 9 reactions and 6 genes.
The model file names no subsystems; reactions are grouped by the subsystem or pathway that their identifiers have in BiGG, VMH, KEGG or MetaCyc, so a group may be only a fragment of its pathway.

- NADP + 5-10-Methylenetetrahydrofolate <-> NADPH + 5-10-Methenyltetrahydrofolate in the cytosol. 5,10-methylenetetrahydrofolate:NADP+ oxidoreductase (EC 1.5.1.5), encoded by 1598_._302_._peg_._1770 and 1598_._302_._peg_._1770.
- H2O + 5-10-Methenyltetrahydrofolate <-> H+ + 10-Formyltetrahydrofolate in the cytosol. 5,10-Methenyltetrahydrofolate 5-hydrolase(decyclizing) (EC 3.5.4.9), encoded by 1598_._302_._peg_._714 or (1598_._302_._peg_._1770 and 1598_._302_._peg_._1770).
- ATP + Formate + Tetrahydrofolate <-> ADP + Phosphate + 10-Formyltetrahydrofolate in the cytosol. Formate:tetrahydrofolate ligase (ADP-forming) (EC 6.3.4.3), encoded by 1598_._302_._peg_._714.
- 2 H+ + Tetrahydrofolate + N-Formyl-GAR <-> H2O + 5-10-Methenyltetrahydrofolate + GAR in the cytosol. rxn03005 (EC 2.1.2.2), encoded by 1598_._302_._peg_._726.
- H2O + 5-10-Methenyltetrahydrofolate <-> H+ + 5-Formyltetrahydrofolate in the cytosol. S-Aminomethyldihydrolipoylprotein:(6S)-tetrahydrofolate aminomethyltransferase (ammonia-forming) (EC 2.1.2.10), encoded by 1598_._302_._peg_._726.
- L-Glutamate + 5-Formyltetrahydrofolate <-> H+ + Tetrahydrofolate + N-Formyl-L-glutamate in the cytosol. 5-Formyltetrahydrofolate:L-glutamate N-formiminotransferase (EC 2.1.2.5), encoded by 1598_._302_._peg_._1758.
- NADP + Tetrahydrofolate <-> NADPH + H+ + Dihydrofolate in the cytosol. 5,6,7,8-Tetrahydrofolate:NADP+ oxidoreductase (EC 1.5.1.3), encoded by 1598_._302_._peg_._209.
- NADP + Dihydrofolate <-> NADPH + H+ + Folate in the cytosol. Dihydrofolate:NADP+ oxidoreductase (EC 1.5.1.3), encoded by 1598_._302_._peg_._209.
- ATP + 5-Formyltetrahydrofolate -> ADP + Phosphate + 5-10-Methenyltetrahydrofolate in the cytosol. 5-Formyltetrahydrofolate cyclo-ligase (ADP-forming) (EC 6.3.3.2), encoded by 1598_._302_._peg_._1798.

Subsystem: One carbon pool by folate